One subsystem of E. coli iJR904 (bioasp/meneco-pp), a genome-scale metabolic model of an organism or community that the file does not name: 24 reactions.
The model file names no subsystems; reactions are grouped by the subsystem or pathway that their identifiers have in BiGG, VMH, KEGG or MetaCyc, so a group may be only a fragment of its pathway.

- L-alanine-D-glutamate-meso-2,6-diaminoheptanedioate-D-alanine + H2O → L-alanine-D-glutamate-meso-2,6-diaminoheptanedioate + ala-D in the periplasm. Tetrapeptide L,D-carboxypeptidase (periplasm), no gene assigned.
- ATP C10H12N5O13P3 [cytosol] + H2O [cytosol] + L-alanine-D-glutamate-meso-2,6-diaminoheptanedioate [periplasm] → ADP C10H12N5O10P2 [cytosol] + H+ [cytosol] + L-alanine-D-glutamate-meso-2,6-diaminoheptanedioate [cytosol] + Phosphate [cytosol]. Tripeptide (LalaDgluMdap) transport via ABC system (periplasm), no gene assigned.
- L-alanine-D-glutamate-meso-2,6-diaminoheptanedioate + H2O → L-alanine-D-glutamate + Meso-2,6-Diaminoheptanedioate in the cytosol. L-alanyl-gamma-D-glutamyl-meso-diaminopimelate hydrolase, no gene assigned.
- L-alanine-D-glutamate-meso-2,6-diaminoheptanedioate + ATP C10H12N5O13P3 + UDP-N-acetylmuramate → ADP C10H12N5O10P2 + H+ + UDP-N-acetylmuramoyl-L-alanyl-D-gamma-glutamyl-meso-2,6-diaminopimelate + Phosphate in the cytosol. UDP-N-acetylmuramate:L-alanyl-gamma-D-glutamyl-meso-diaminopimelate ligase, no gene assigned.
- H2O + Two disacharide linked murein units, pentapeptide crosslinked tetrapeptide (A2pm->D-ala) (middle of chain) → Two linked disacharide pentapeptide and tetrapeptide murein units (uncrosslinked, middle of chain) in the periplasm. Murein D,D-endopeptidase (murein5px4p) (periplasm), no gene assigned.
- Two linked disacharide tetrapeptide and tripeptide murein units (uncrosslinked, middle of chain) → N-Acetyl-D-glucosamine(anhydrous)N-Acetylmuramyl-tetrapeptide + N-Acetyl-D-glucosamine(anhydrous)N-Acetylmuramyl-tripeptide in the periplasm. Murein lytic transglycosylase (murein4p3p) (periplasm), no gene assigned.
- N-Acetyl-D-glucosamine(anhydrous)N-Acetylmuramyl-tripeptide + H2O → L-alanine-D-glutamate-meso-2,6-diaminoheptanedioate + N-Acetyl-D-glucosamine(anhydrous)N-Acetylmuramic acid in the periplasm. N-Acetyl-D-glucosamine(anhydrous)N-Acetylmuramyl-tripeptide amidase (periplasm), no gene assigned.
- N-Acetyl-D-glucosamine(anhydrous)N-Acetylmuramyl-tripeptide [periplasm] + H+ [periplasm] → N-Acetyl-D-glucosamine(anhydrous)N-Acetylmuramyl-tripeptide [cytosol] + H+ [cytosol]. GlcNAc-anhMurNAc tripeptide transport in via proton symport (periplasm), no gene assigned.
- N-Acetyl-D-glucosamine(anhydrous)N-Acetylmuramyl-tripeptide + H2O → L-alanine-D-glutamate-meso-2,6-diaminoheptanedioate + N-Acetyl-D-glucosamine(anhydrous)N-Acetylmuramic acid in the cytosol. N-Acetyl-D-glucosamine(anhydrous)N-Acetylmuramyl-tripeptide amidase, no gene assigned.
- N-Acetyl-D-glucosamine(anhydrous)N-Acetylmuramic acid + H2O → N-Acetyl-D-glucosamine + 1,6-anhydrous-N-Acetylmuramate in the cytosol. N-Acetyl-D-glucosamine(anhydrous)N-Acetylmuramyl beta -1,4-N-acetylglucosaminidase, no gene assigned.
- N-Acetyl-D-glucosamine(anhydrous)N-Acetylmuramyl-tripeptide + H2O → 1,6-anhydrous-N-Acetylmuramyl-tripeptide + N-Acetyl-D-glucosamine in the cytosol. N-Acetyl-D-glucosamine(anhydrous)N-Acetylmuramyl-tripeptide beta -1,4-N-acetylglucosaminidase, no gene assigned.
- N-Acetyl-D-glucosamine(anhydrous)N-Acetylmuramyl-tetrapeptide + H2O → N-Acetyl-D-glucosamine(anhydrous)N-Acetylmuramyl-tripeptide + ala-D in the periplasm. N-Acetyl-D-glucosamine(anhydrous)N-Acetylmuramyl-tetrapeptide L,D-carboxypeptidase (periplasmic), no gene assigned.
- N-Acetyl-D-glucosamine(anhydrous)N-Acetylmuramyl-tetrapeptide [periplasm] + H+ [periplasm] → H+ [cytosol] + N-Acetyl-D-glucosamine(anhydrous)N-Acetylmuramyl-tetrapeptide [cytosol]. GlcNAc-anhMurNAc tetrapeptide transport in via proton symport (periplasm), no gene assigned.
- N-Acetyl-D-glucosamine(anhydrous)N-Acetylmuramyl-tetrapeptide + H2O → N-Acetyl-D-glucosamine(anhydrous)N-Acetylmuramyl-tripeptide + ala-D in the cytosol. N-Acetyl-D-glucosamine(anhydrous)N-Acetylmuramyl-tetrapeptide L,D-carboxypeptidase, no gene assigned.
- N-Acetyl-D-glucosamine(anhydrous)N-Acetylmuramyl-tetrapeptide + H2O → N-Acetyl-D-glucosamine + 1,6-anhydrous-N-Acetylmuramyl-tetrapeptide in the cytosol. N-Acetyl-D-glucosamine(anhydrous)N-Acetylmuramyl-tetrapeptide beta -1,4-N-acetylglucosaminidase, no gene assigned.
- 1,6-anhydrous-N-Acetylmuramyl-tetrapeptide + H2O → L-alanine-D-glutamate-meso-2,6-diaminoheptanedioate-D-alanine + 1,6-anhydrous-N-Acetylmuramate in the cytosol. Anhydrous-N-Acetylmuramyl-tetrapeptide amidase, no gene assigned.
- L-alanine-D-glutamate-meso-2,6-diaminoheptanedioate-D-alanine + H2O → L-alanine-D-glutamate-meso-2,6-diaminoheptanedioate + ala-D in the cytosol. Tetrapeptide L,D-carboxypeptidase, no gene assigned.
- L-alanine-D-glutamate-meso-2,6-diaminoheptanedioate-D-alanine + ATP C10H12N5O13P3 + UDP-N-acetylmuramate → ADP C10H12N5O10P2 + H+ + Phosphate + UDP-N-acetylmuramoyl-L-alanyl-D-gamma-glutamyl-meso-2,6-diaminopimelate-D-alanine in the cytosol. UDP-N-acetylmuramate:L-alanyl-gamma-D-glutamyl-meso-diaminopimelate-D-alanine ligase, no gene assigned.
- H2O + UDP-N-acetylmuramoyl-L-alanyl-D-gamma-glutamyl-meso-2,6-diaminopimelate-D-alanine → UDP-N-acetylmuramoyl-L-alanyl-D-gamma-glutamyl-meso-2,6-diaminopimelate + ala-D in the cytosol. UDP-N-acetylmuramoyl-L-alanyl-D-gamma-glutamyl-meso-2,6-diaminopimelate-D-alanine L,D-carboxypeptidase, no gene assigned.
- 1,6-anhydrous-N-Acetylmuramyl-tetrapeptide + H2O → 1,6-anhydrous-N-Acetylmuramyl-tripeptide + ala-D in the cytosol. Anhydrous-N-Acetylmuramyl-tetrapeptide L,D-carboxypeptidase, no gene assigned.
- Two linked disacharide tripeptide murein units (uncrosslinked, middle of chain) → 2 N-Acetyl-D-glucosamine(anhydrous)N-Acetylmuramyl-tripeptide in the periplasm. Murein lytic transglycosylase (murein3p3p) (periplasm), no gene assigned.
- Three disacharide linked murein units (tetrapeptide crosslinked tetrapeptide (A2pm->D-ala), one uncrosslinked tetrapaptide) (middle of chain) → N-Acetyl-D-glucosamine(anhydrous)N-Acetylmuramyl-tetrapeptide + Two disacharide linked murein units, tetrapeptide corsslinked tetrapeptide (A2pm->D-ala) (middle of chain) in the periplasm. Murein lytic transglycosylase (murein4px4p4p) (periplasm), no gene assigned.
- H2O + Two disacharide linked murein units, tetrapeptide corsslinked tetrapeptide (A2pm->D-ala) (middle of chain) → Two linked disacharide tetrapeptide murein units (uncrosslinked, middle of chain) in the periplasm. Murein D,D-endopeptidase (murein4px4p) (periplasm), no gene assigned.
- Two linked disacharide tetrapeptide murein units (uncrosslinked, middle of chain) → 2 N-Acetyl-D-glucosamine(anhydrous)N-Acetylmuramyl-tetrapeptide in the periplasm. Murein lytic transglycosylase (murein4p4p) (periplasm), no gene assigned.

Subsystem: Murein Recycling